Pathway: Citrate cycle (TCA cycle) - Bacillus sp. E25
KEGG pathway baez00020
Organism: Bacillus sp. E25 (Prokaryotes > Bacteria > Bacilli > Bacillus)
Derived from the reference map by orthology, which does not show that the pathway is active here.
Class: Metabolism > Carbohydrate metabolism

## Citrate cycle (TCA cycle, Krebs cycle) (module M00009, complete in this genome)
Step 1: Acetyl-CoA + Oxaloacetate <=> Citrate. Citrate + CoA <=> Acetyl-CoA + H2O + Oxaloacetate (R00351, EC 2.3.3.1, 2.3.3.5). Catalysed by citrate synthase: DPQ26_11595; 2-methylcitrate synthase: DPQ26_25840.
Step 2: Citrate <=> Isocitrate. Citrate <=> cis-Aconitate + H2O (R01325, EC 4.2.1.3). Catalysed by aconitate hydratase A / 2-methylisocitrate dehydratase: acnA (DPQ26_20900). Then: Isocitrate <=> cis-Aconitate + H2O (R01900, EC 4.2.1.3). Catalysed by aconitate hydratase A / 2-methylisocitrate dehydratase: acnA. Alternatively: Citrate <=> Isocitrate (R01324, EC 4.2.1.3). Catalysed by aconitate hydratase A / 2-methylisocitrate dehydratase: acnA.
Step 3: Isocitrate => 2-Oxoglutarate. Isocitrate + NADP+ <=> Oxalosuccinate + NADPH + H+ (R01899, EC 1.1.1.42). Catalysed by isocitrate dehydrogenase: DPQ26_25835. Then: Oxalosuccinate <=> 2-Oxoglutarate + CO2 (R00268, EC 1.1.1.42). Catalysed by isocitrate dehydrogenase: DPQ26_25835. Alternatively: Isocitrate + NADP+ <=> 2-Oxoglutarate + CO2 + NADPH + H+ (R00267, EC 1.1.1.42). Catalysed by isocitrate dehydrogenase: DPQ26_25835.
Step 4: 2-Oxoglutarate + Enzyme N6-(lipoyl)lysine => [Dihydrolipoyllysine-residue succinyltransferase] S-succinyldihydrolipoyllysine. 2-Oxoglutarate + Thiamin diphosphate <=> 3-Carboxy-1-hydroxypropyl-ThPP + CO2 (R00621, EC 1.2.4.2). Catalysed by 2-oxoglutarate dehydrogenase E1 component: DPQ26_06780. Then: 3-Carboxy-1-hydroxypropyl-ThPP + Enzyme N6-(lipoyl)lysine <=> [Dihydrolipoyllysine-residue succinyltransferase] S-succinyldihydrolipoyllysine + Thiamin diphosphate (R03316, EC 1.2.4.2). Catalysed by 2-oxoglutarate dehydrogenase E1 component: DPQ26_06780. Alternatively: 2-Oxoglutarate + Enzyme N6-(lipoyl)lysine <=> [Dihydrolipoyllysine-residue succinyltransferase] S-succinyldihydrolipoyllysine + CO2 (R01700, EC 1.2.4.2). Catalysed by 2-oxoglutarate dehydrogenase E1 component: DPQ26_06780.
Step 5: [Dihydrolipoyllysine-residue succinyltransferase] S-succinyldihydrolipoyllysine <=> Succinyl-CoA + Enzyme N6-(dihydrolipoyl)lysine. Succinyl-CoA + Enzyme N6-(dihydrolipoyl)lysine <=> CoA + [Dihydrolipoyllysine-residue succinyltransferase] S-succinyldihydrolipoyllysine (R02570, EC 2.3.1.61). Catalysed by 2-oxoglutarate dehydrogenase E2 component (dihydrolipoamide succinyltransferase): DPQ26_06775.
Step 6: Enzyme N6-(dihydrolipoyl)lysine <=> Enzyme N6-(lipoyl)lysine. Enzyme N6-(dihydrolipoyl)lysine + NAD+ <=> Enzyme N6-(lipoyl)lysine + NADH + H+ (R07618, EC 1.8.1.4). Catalysed by dihydrolipoyl dehydrogenase: lpdA (DPQ26_15275), lpdA (DPQ26_22745), lpdA (DPQ26_23740).
  Alternative to steps 4-5: 2-Oxoglutarate <=> Succinyl-CoA. 2 Reduced ferredoxin + Succinyl-CoA + CO2 + 2 H+ <=> 2 Oxidized ferredoxin + 2-Oxoglutarate + CoA (R01197, EC 1.2.7.11, 1.2.7.3). Catalysed by 2-oxoglutarate/2-oxoacid ferredoxin oxidoreductase subunit alpha: DPQ26_21755; 2-oxoglutarate/2-oxoacid ferredoxin oxidoreductase subunit beta: DPQ26_21750.
Step 7: Succinyl-CoA <=> Succinate. ATP + Succinate + CoA <=> ADP + Orthophosphate + Succinyl-CoA (R00405, EC 6.2.1.5). Catalysed by succinyl-CoA synthetase alpha subunit: DPQ26_22060; succinyl-CoA synthetase beta subunit: DPQ26_22065. Alternatively: Succinyl-CoA + Acetate <=> Acetyl-CoA + Succinate (R10343, EC 2.8.3.18). Catalysed by succinyl-CoA:acetate CoA-transferase: DPQ26_09415.
Step 8: Succinate <=> Fumarate. Quinone + Succinate <=> Hydroquinone + Fumarate (R02164, EC 1.3.5.1). Catalysed by succinate dehydrogenase flavoprotein subunit: DPQ26_25465; succinate dehydrogenase iron-sulfur subunit: DPQ26_25460; succinate dehydrogenase cytochrome b subunit: DPQ26_25470.
Step 9: Fumarate <=> (S)-Malate. (S)-Malate <=> Fumarate + H2O (R01082, EC 4.2.1.2). Catalysed by fumarate hydratase, class I: DPQ26_02665; fumarate hydratase, class II: fumC (DPQ26_09010).
Step 10: (S)-Malate => Oxaloacetate. (S)-Malate + NAD+ <=> Oxaloacetate + NADH + H+ (R00342, EC 1.1.1.37). Catalysed by malate dehydrogenase: mdh (DPQ26_25830). Alternatively: (S)-Malate + Quinone <=> Oxaloacetate + Hydroquinone (R00361, EC 1.1.5.4). Catalysed by malate dehydrogenase (quinone): DPQ26_16195.

## Pyruvate oxidation, pyruvate => acetyl-CoA (module M00307, complete in this genome)
Step 1: Pyruvate + Thiamin diphosphate => 2-(alpha-Hydroxyethyl)thiamine diphosphate. Pyruvate + Thiamin diphosphate <=> 2-(alpha-Hydroxyethyl)thiamine diphosphate + CO2 (R00014, EC 1.2.4.1). Catalysed by pyruvate dehydrogenase E1 component subunit alpha: pdhA (DPQ26_22760); pyruvate dehydrogenase E1 component subunit beta: DPQ26_22755.
Step 2: 2-(alpha-Hydroxyethyl)thiamine diphosphate + Enzyme N6-(lipoyl)lysine <=> [Dihydrolipoyllysine-residue acetyltransferase] S-acetyldihydrolipoyllysine + Thiamin diphosphate (R03270, EC 1.2.4.1). Catalysed by pyruvate dehydrogenase E1 component subunit alpha: pdhA; pyruvate dehydrogenase E1 component subunit beta: DPQ26_22755.
Step 3: [Dihydrolipoyllysine-residue acetyltransferase] S-acetyldihydrolipoyllysine <=> Acetyl-CoA + Enzyme N6-(dihydrolipoyl)lysine. Acetyl-CoA + Enzyme N6-(dihydrolipoyl)lysine <=> CoA + [Dihydrolipoyllysine-residue acetyltransferase] S-acetyldihydrolipoyllysine (R02569, EC 2.3.1.12). Catalysed by pyruvate dehydrogenase E2 component (dihydrolipoyllysine-residue acetyltransferase): DPQ26_15280, DPQ26_22750.
  Alternative to steps 1-3: Pyruvate => Acetyl-CoA. Pyruvate + CoA + NAD+ <=> Acetyl-CoA + CO2 + NADH + H+ (R00209, EC 1.2.1.104). Catalysed by pyruvate dehydrogenase E1 component subunit alpha: pdhA; pyruvate dehydrogenase E1 component subunit beta: DPQ26_22755; dihydrolipoyl dehydrogenase: lpdA; pyruvate dehydrogenase E2 component (dihydrolipoyllysine-residue acetyltransferase): DPQ26_15280, DPQ26_22750. Alternatively: 2 Reduced ferredoxin + Acetyl-CoA + CO2 + 2 H+ <=> 2 Oxidized ferredoxin + Pyruvate + CoA (R01196, EC 1.2.7.11). Catalysed by 2-oxoglutarate/2-oxoacid ferredoxin oxidoreductase subunit alpha: DPQ26_21755; 2-oxoglutarate/2-oxoacid ferredoxin oxidoreductase subunit beta: DPQ26_21750.
Step 4: Enzyme N6-(dihydrolipoyl)lysine <=> Enzyme N6-(lipoyl)lysine. Reaction R07618 (lpdA), as in step 6 of module M00009.

## Further reactions
  Oxaloacetate => Phosphoenolpyruvate. ATP + Oxaloacetate <=> ADP + Phosphoenolpyruvate + CO2 (R00341, EC 4.1.1.49). Catalysed by phosphoenolpyruvate carboxykinase (ATP): pckA (DPQ26_26750).
  Pyruvate => Oxaloacetate. ATP + Pyruvate + HCO3- <=> ADP + Orthophosphate + Oxaloacetate (R00344, EC 6.4.1.1). Catalysed by pyruvate carboxylase: pyc (DPQ26_22625).

## Modules complete in this genome
  Citrate cycle, first carbon oxidation, oxaloacetate => 2-oxoglutarate (M00010)
  Citrate cycle, second carbon oxidation, 2-oxoglutarate => oxaloacetate (M00011)
  Gluconeogenesis, oxaloacetate => fructose-6P (M00003)
  Citrate cycle (TCA cycle, Krebs cycle) (M00009)
  Pyruvate oxidation, pyruvate => acetyl-CoA (M00307)
  Methylcitrate cycle (M00982)
